Transport in Chromohalobacter israelensis DSM 3043
Subsystem of KBase model GCF_000055785.1, a genome-scale metabolic model of Chromohalobacter israelensis DSM 3043. It holds 45 reactions and 59 genes.
The model file names no subsystems; reactions are grouped by the subsystem or pathway that their identifiers have in BiGG, VMH, KEGG or MetaCyc, so a group may be only a fragment of its pathway.

- H+ [extracellular space] + Fumarate [extracellular space] ⇌ H+ [cytosol] + Fumarate [cytosol]. Transport of dicarboxylates, extracellular (EC 2.A.56.-.-), encoded by CSAL_RS05490 and CSAL_RS03720 and dctP and CSAL_RS12575 and CSAL_RS03510 and CSAL_RS03420 and CSAL_RS16285 and CSAL_RS03855 and CSAL_RS15040 and CSAL_RS01360 and CSAL_RS12600 and CSAL_RS08855.
- Succinate [extracellular space] + H+ [extracellular space] ⇌ Succinate [cytosol] + H+ [cytosol]. Transport of succinate, extracellular (EC 2.A.56.-.-), encoded by CSAL_RS05490 and CSAL_RS03720 and dctP and CSAL_RS12575 and CSAL_RS03510 and CSAL_RS03420 and CSAL_RS16285 and CSAL_RS03855 and CSAL_RS15040 and CSAL_RS01360 and CSAL_RS12600 and CSAL_RS08855.
- H2O [cytosol] + ATP [cytosol] + L-methionine R-oxide [extracellular space] → ADP [cytosol] + Phosphate [cytosol] + H+ [cytosol] + L-methionine R-oxide [cytosol]. L-methionine R-oxide transport via ABC system, encoded by CSAL_RS10685 and CSAL_RS10690.
- H2O [cytosol] + ATP [cytosol] + Pb [cytosol] → ADP [cytosol] + Phosphate [cytosol] + H+ [cytosol] + Pb [extracellular space]. Lead (Pb+2) ABC transporter, encoded by CSAL_RS15195.
- H+ [extracellular space] + ARSENOBETAINE [extracellular space] ⇌ H+ [cytosol] + ARSENOBETAINE [cytosol]. arsenobetaine transport in via proton symport, encoded by CSAL_RS03385.
- PPi [cytosol] + H+ [cytosol] → PPi [extracellular space] + H+ [extracellular space]. phosphate ABC transporter permease protein, encoded by CSAL_RS03680.
- Phosphoenolpyruvate [cytosol] + Salicin [extracellular space] ⇌ Pyruvate [cytosol] + Salicin-6P [cytosol]. salicin transport via PEP:Pyr PTS, encoded by ptsP.
- H+ [extracellular space] + L-Leucine [extracellular space] ⇌ H+ [cytosol] + L-Leucine [cytosol]. Branched chain amino acid:H+ symporter (Leucine), encoded by CSAL_RS01960.
- NH3 [extracellular space] ⇌ NH3 [cytosol]. Ammonia transport via diffusion, encoded by CSAL_RS16025.
- 0.5 O2 [cytosol] + 2.5 H+ [cytosol] + Ubiquinol-8 [cytosol] → H2O [cytosol] + 2.5 H+ [extracellular space] + Ubiquinone-8 [cytosol]. cytochrome oxidase bo3 (ubiquinol-8: 2.5 protons), encoded by cyoA or CSAL_RS04905 or cyoD or cyoB or (cydB and CSAL_RS10165) or sdhC or (cydC and cydD).
- H+ [extracellular space] + Palmitate [extracellular space] ⇌ H+ [cytosol] + Palmitate [cytosol]. Hexadecanoate transport via proton symport, encoded by CSAL_RS15185.
- H+ [extracellular space] + L-Isoleucine [extracellular space] ⇌ H+ [cytosol] + L-Isoleucine [cytosol]. Branched chain amino acid:H+ symporter (Isoleucine), encoded by CSAL_RS01960.
- H2O [cytosol] + ATP [cytosol] + Ferrichrome [extracellular space] → ADP [cytosol] + Phosphate [cytosol] + H+ [cytosol] + Ferrichrome [cytosol]. ferrichrome transport via ABC system, encoded by fhuB and CSAL_RS05385 and CSAL_RS05380.
- H2O [cytosol] + ATP [cytosol] + Butyro-betaine [extracellular space] → ADP [cytosol] + Phosphate [cytosol] + H+ [cytosol] + Butyro-betaine [cytosol]. Butyro-betaine ABC transport, encoded by CSAL_RS09655 and CSAL_RS09650 and CSAL_RS16060 and CSAL_RS15715 and CSAL_RS09660 and CSAL_RS14605.
- H+ [extracellular space] + Allantoin [extracellular space] ⇌ H+ [cytosol] + Allantoin [cytosol]. allantoin transport in via proton symport, encoded by CSAL_RS00395 and CSAL_RS00390.
- H2O [cytosol] + ATP [cytosol] + Vitamin B12r [extracellular space] → ADP [cytosol] + Phosphate [cytosol] + H+ [cytosol] + Vitamin B12r [cytosol]. ATP phosphohydrolase (vitamin B12-importing) (EC 3.6.3.33), encoded by CSAL_RS07570.
- H+ [extracellular space] + Cytosine [extracellular space] ⇌ H+ [cytosol] + Cytosine [cytosol]. cytosine transport in via proton symport, encoded by CSAL_RS00395 and CSAL_RS00390.
- H+ [extracellular space] + D-Galactonate [extracellular space] ⇌ H+ [cytosol] + D-Galactonate [cytosol]. D-galactonate transport via proton symport, reversible, encoded by CSAL_RS00695.
- H+ [extracellular space] + Thiamin [extracellular space] ⇌ H+ [cytosol] + Thiamin [cytosol]. Thiamine transporter, encoded by CSAL_RS00395 and CSAL_RS00390.
- H2O [cytosol] + ATP [cytosol] + Thyminose [extracellular space] → ADP [cytosol] + Phosphate [cytosol] + H+ [cytosol] + Thyminose [cytosol]. monosaccharide-transporting ATPase (EC 3.6.3.17), encoded by CSAL_RS01820.
- Arsenate [cytosol] → Arsenate [extracellular space]. Arsenate transporter, encoded by CSAL_RS07545.
- Phosphate [cytosol] + H+ [cytosol] → Phosphate [extracellular space] + H+ [extracellular space]. Inorganic phosphate transporter (EC 2.A.20.-.-), encoded by CSAL_RS03680.
- H+ [cytosol] + Na+ [extracellular space] ⇌ H+ [extracellular space] + Na+ [cytosol]. Proton sodium antiport, encoded by CSAL_RS05580 or (CSAL_RS06025 and nhaC and CSAL_RS07230 and nhaC and CSAL_RS03975 and CSAL_RS16265).
- H+ [extracellular space] + BET [extracellular space] ⇌ H+ [cytosol] + BET [cytosol]. Glycine betaine transport via proton symport, reversible (EC 2.A.1.6.-), encoded by CSAL_RS03385.
- H+ [extracellular space] + Myristic acid [extracellular space] ⇌ H+ [cytosol] + Myristic acid [cytosol]. Tetradecanoate transport via proton symport, encoded by CSAL_RS15185.
- Co2+ [cytosol] ⇌ Co2+ [extracellular space]. cobalt transport in/out via permease (no H+), encoded by CSAL_RS13270.
- H2O [cytosol] + ATP [cytosol] + ARSENOBETAINE [extracellular space] → ADP [cytosol] + Phosphate [cytosol] + H+ [cytosol] + ARSENOBETAINE [cytosol]. arsenobetaine transport in via ABC system, encoded by CSAL_RS09655 and CSAL_RS09650 and CSAL_RS16060 and CSAL_RS15715 and CSAL_RS09660 and CSAL_RS14605.
- H2O [cytosol] + ATP [cytosol] + L-Methionine S-oxide [extracellular space] → ADP [cytosol] + Phosphate [cytosol] + H+ [cytosol] + L-Methionine S-oxide [cytosol]. L-methionine S-oxide transport via ABC system, encoded by CSAL_RS10685 and CSAL_RS10690.
- H+ [extracellular space] + HYXN [extracellular space] ⇌ H+ [cytosol] + HYXN [cytosol]. Hypoxanthine ion-coupled transport, encoded by CSAL_RS15735.
- Sulfate [extracellular space] + H+ [extracellular space] ⇌ Sulfate [cytosol] + H+ [cytosol]. sulfate transport in via proton symport (EC 2.A.53.-.-), encoded by CSAL_RS10130 and CSAL_RS13990.
- H2O [cytosol] + ATP [cytosol] + D-Ribose [cytosol] → ADP [cytosol] + Phosphate [cytosol] + H+ [cytosol] + D-Ribose [extracellular space]. D-ribose transport out via ABC system (EC 3.A.1.2.-), encoded by CSAL_RS01820.
- O2 [extracellular space] ⇌ O2 [cytosol]. O2 transport via diffusion, no gene assigned.
- H2O [cytosol] + ATP [cytosol] + Vitamin B12 [extracellular space] → ADP [cytosol] + Phosphate [cytosol] + H+ [cytosol] + Vitamin B12 [cytosol]. Vitamin ABC transport, encoded by CSAL_RS07570.
- H+ [extracellular space] + Choline [extracellular space] ⇌ H+ [cytosol] + Choline [cytosol]. choline transport via proton symport, encoded by CSAL_RS01125 and CSAL_RS05025 and CSAL_RS13390.
- H+ [extracellular space] + L-Valine [extracellular space] ⇌ H+ [cytosol] + L-Valine [cytosol]. L-valine transport in via proton symport, encoded by CSAL_RS01960.
- H+ [extracellular space] + Uracil [extracellular space] ⇌ H+ [cytosol] + Uracil [cytosol]. Uracil permease (EC 2.A.40.-.-), encoded by (CSAL_RS00395 and CSAL_RS00390) or CSAL_RS10620.
- H+ [extracellular space] + ocdca [extracellular space] ⇌ H+ [cytosol] + ocdca [cytosol]. Octadecanoate transport via proton symport, encoded by CSAL_RS15185.
- CO2 [extracellular space] ⇌ CO2 [cytosol]. CO2 transporter via diffusion, no gene assigned.
- Zn2+ [extracellular space] + H+ [cytosol] + K+ [cytosol] → Zn2+ [cytosol] + H+ [extracellular space] + K+ [extracellular space]. ZN2t4, no gene assigned.
- 4-Hydroxy-benzylalcohol [cytosol] → 4-Hydroxy-benzylalcohol [extracellular space]. transport of 4-hydroxybenzyl alcohol [extraorganism-cytosol](passive), no gene assigned.
- Cl- [extracellular space] → Cl- [cytosol]. chlorideion transport out via diffusion, no gene assigned.
- H2O [cytosol] + ATP [cytosol] + Cu2+ [extracellular space] → ADP [cytosol] + Phosphate [cytosol] + Cu2+ [cytosol] + H+ [cytosol]. Copper transport via ABC system, encoded by CSAL_RS15195.
- H2O [cytosol] + ATP [cytosol] + Cu2+ [cytosol] → ADP [cytosol] + Phosphate [cytosol] + Cu2+ [extracellular space] + H+ [cytosol]. Copper-transporting ATPase (EC 3.6.3.-, 3.6.3.4, 3.A.3.-.-), encoded by CSAL_RS15195.
- H2O [cytosol] + ATP [cytosol] + Mg [extracellular space] → ADP [cytosol] + Phosphate [cytosol] + H+ [cytosol] + Mg [cytosol]. Mg2+-importing ATPase (EC 3.6.3.2, 7.2.2.m), no gene assigned.
- Mg [cytosol] ⇌ Mg [extracellular space]. magnesium transport in/out via permease (no H+) (EC 1.A.35.-.-), encoded by CSAL_RS13270.